Genome-scale metabolic model for hepatocytes, iHepatocytes2322 (RyanYip-Kat/scCompass): Transport, nuclear
Organism: an organism or community that the file does not name
71 reactions.

1. HMR 0984
   arachidonate [cytosol] <=> arachidonate [nucleus]

2. HMR_1089
   leukotriene E4 [cytosol] <=> leukotriene E4 [nucleus]

3. HMR_1090
   acetyl-CoA [cytosol] <=> acetyl-CoA [nucleus]

4. HMR_1094
   leukotriene A4 [cytosol] <=> leukotriene A4 [nucleus]

5. HMR 1095
   H+ [cytosol] <=> H+ [nucleus]

6. HMR_2564
   EPA [cytosol] <=> EPA [nucleus]

7. Prostaglandin-Endoperoxide Synthase, EC 1.14.99.1
   EPA + H+ + NADPH + O2 => (18R)-HEPE + H2O + NADP+  (cytosol)

8. HMR_4274
   deamido-NAD [cytosol] <=> deamido-NAD [nucleus]

9. HMR_4275
   nicotinate ribonucleotide [cytosol] <=> nicotinate ribonucleotide [nucleus]

10. HMR_4277
   NH3 [cytosol] <=> NH3 [nucleus]

11. HMR_4535
   CMP-N-acetylneuraminate [cytosol] <=> CMP-N-acetylneuraminate [nucleus]

12. HMR_4538
   4alpha-hydroxytetrahydrobiopterin [cytosol] <=> 4alpha-hydroxytetrahydrobiopterin [nucleus]

13. HMR_4893
   H2O [cytosol] <=> H2O [nucleus]

14. HMR_4904
   O2 [cytosol] <=> O2 [nucleus]

15. HMR_4916
   CoA [cytosol] <=> CoA [nucleus]

16. HMR_5422
   PPi [cytosol] <=> PPi [nucleus]

17. HMR_5423
   CTP [cytosol] <=> CTP [nucleus]

18. HMR_5424
   N-acetylneuraminate [cytosol] <=> N-acetylneuraminate [nucleus]

19. HMR 6617
   thioredoxin [cytosol] <=> thioredoxin [nucleus]

20. HMR 6619
   oxidized thioredoxin [cytosol] <=> oxidized thioredoxin [nucleus]

21. HMR_7653
   5-pp-inspP5 [cytosol] <=> 5-pp-inspP5 [nucleus]

22. HMR_7664
   biocytin [cytosol] <=> biocytin [nucleus]

23. HMR_7665
   biotin [cytosol] <=> biotin [nucleus]

24. HMR_7712
   AMP [cytosol] <=> AMP [nucleus]

25. HMR_7763
   H2O2 [cytosol] <=> H2O2 [nucleus]

26. HMR_7764
   Pi [cytosol] <=> Pi [nucleus]

27. HMR_7765
   SAM [cytosol] <=> SAM [nucleus]

28. HMR_7767
   SAH [cytosol] <=> SAH [nucleus]

29. HMR_7773
   NAD+ [cytosol] <=> NAD+ [nucleus]

30. HMR_7786
   ATP [cytosol] <=> ATP [nucleus]

31. HMR_7792
   GTP [cytosol] <=> GTP [nucleus]

32. HMR_7795
   ITP [cytosol] <=> ITP [nucleus]

33. HMR_7796
   UTP [cytosol] <=> UTP [nucleus]

34. HMR_7855
   dITP [cytosol] <=> dITP [nucleus]

35. HMR_7856
   dTDP [cytosol] <=> dTDP [nucleus]

36. HMR_7857
   dTTP [cytosol] <=> dTTP [nucleus]

37. HMR_7858
   dUDP [cytosol] <=> dUDP [nucleus]

38. HMR_7859
   dUMP [cytosol] <=> dUMP [nucleus]

39. HMR_7860
   dCTP [cytosol] <=> dCTP [nucleus]

40. HMR_7861
   dATP [cytosol] <=> dATP [nucleus]

41. HMR_7862
   dGTP [cytosol] <=> dGTP [nucleus]

42. HMR_7877
   dIDP [cytosol] <=> dIDP [nucleus]

43. HMR_8024
   [protein]-L-lysine [cytosol] <=> [protein]-L-lysine [nucleus]

44. HMR_8028
   [protein]-N6,N6,N6-trimethyl-L-lysine [nucleus] => [protein]-N6,N6,N6-trimethyl-L-lysine [endoplasmic reticulum]

45. HMR_8082
   cGMP [cytosol] <=> cGMP [nucleus]

46. HMR_8361
   choline [cytosol] <=> choline [nucleus]

47. HMR_8363
   acetylcholine [cytosol] <=> acetylcholine [nucleus]

48. HMR_8412
   O2- [cytosol] <=> O2- [nucleus]

49. HMR_8447
   cytidine [cytosol] <=> cytidine [nucleus]

50. HMR 8476
   deoxycytidine [cytosol] <=> deoxycytidine [nucleus]

51. HMR_8639
   DNA [cytosol] <=> DNA [nucleus]

52. HMR_8789
   nicotinamide D-ribonucleotide [cytosol] <=> nicotinamide D-ribonucleotide [nucleus]

53. HMR_8828
   PI pool [cytosol] <=> PI pool [nucleus]

54. HMR_8837
   phosphatidylinositol-4,5-bisphosphate [cytosol] <=> phosphatidylinositol-4,5-bisphosphate [nucleus]

55. HMR_8838
   1-phosphatidyl-1D-myo-inositol-4-phosphate [cytosol] <=> 1-phosphatidyl-1D-myo-inositol-4-phosphate [nucleus]

56. HMR_8839
   1D-myo-inositol-1,3,4,5,6-pentakisphosphate [cytosol] <=> 1D-myo-inositol-1,3,4,5,6-pentakisphosphate [nucleus]

57. HMR_8840
   1D-myo-inositol-1,3,4,6-tetrakisphosphate [cytosol] <=> 1D-myo-inositol-1,3,4,6-tetrakisphosphate [nucleus]

58. HMR_8841
   1D-myo-inositol-1,4-bisphosphate [cytosol] <=> 1D-myo-inositol-1,4-bisphosphate [nucleus]

59. HMR_8842
   inositol-1-phosphate [cytosol] <=> inositol-1-phosphate [nucleus]

60. HMR_8843
   myo-inositol-hexakisphosphate [cytosol] <=> myo-inositol-hexakisphosphate [nucleus]

61. HMR_8844
   1D-myo-inositol-bisdiphosphate-tetrakisphosphate [cytosol] <=> 1D-myo-inositol-bisdiphosphate-tetrakisphosphate [nucleus]

62. HMR_8845
   triphosphate [cytosol] <=> triphosphate [nucleus]

63. HMR_8862
   uridine [cytosol] <=> uridine [nucleus]

64. HMR_8868
   deoxyuridine [cytosol] <=> deoxyuridine [nucleus]

65. HMR_8871
   formate [cytosol] <=> formate [nucleus]

66. HMR_8894
   GMP [cytosol] <=> GMP [nucleus]

67. HMR_8909
   IDP [cytosol] <=> IDP [nucleus]

68. HMR_8918
   lysine [cytosol] <=> lysine [nucleus]

69. HMR_9673
   tetrahydrobiopterin [nucleus] <=> tetrahydrobiopterin [cytosol]

70. HMR 9674
   1,2-diacylglycerol-LD-TAG pool [nucleus] => 1,2-diacylglycerol-LD-TAG pool [cytosol]

71. HMR_9017
   NADPH [cytosol] => NADPH [nucleus]